A KEGG organism pathway
Organism: Chlamydia psittaci 01DC11 (Prokaryotes > Bacteria > Chlamydiota > Chlamydia)
Derived from the reference map by orthology, which does not show that the pathway is active here.

[Interactions and regulation]
* CPS0A_0368 [ptsI] activates CPS0A_0367 [ptsH] by phosphorylation.
* Nitrogen is linked to CPS0A_0383 [ptsN]/CPS0A_0384 [ptsN] (relation type not given).

[Genes]
* CPS0A_0368: phosphoenolpyruvate-protein phosphotransferase [K08483; EC 2.7.3.9]
* CPS0A_0367: phosphocarrier protein HPr [K02784]
* CPS0A_0383: PTS system, IIA component [K02806; EC 2.7.1.-]
* CPS0A_0384: PTS system, IIA component [K02806; EC 2.7.1.-]

Name of this pathway: Phosphotransferase system (PTS) - Chlamydia psittaci 01DC11
KEGG pathway chs02060
Class: Environmental Information Processing > Membrane transport

The phosphoenolpyruvate (PEP)-dependent phosphotransferase system (PTS) is a major mechanism used by bacteria for uptake of carbohydrates, particularly hexoses, hexitols, and disaccharides, where the source of energy is from PEP. The PTS consists of two general components, enzyme I (EI) and histidine phosphocarrier protein (HPr), and of membrane-bound sugar specific permeases (enzymes II). Each enzyme II (EII) complex consists of one or two hydrophobic integral membrane domains (domains C and D) and two hydrophilic domains (domains A and B). EII complexes may exist as distinct proteins or as a single multidomain protein. The PTS catalyzes the uptake of carbohydrates and their conversion into their respective phosphoesters during transport. There are four successive phosphoryl transfers in the PTS. Initial autophosphorylation of EI, using PEP as a substrate, is followed by transfer of the phosphoryl group from EI to HPr. EIIA catalyzes the self-phosphoryl transfer from HPr after which the phosphoryl group is transferred to histidine or cysteine residues of EIIB. The sugar is transported through the membrane-bound EIIC and is phosphorylated by the appropriate sugar-specific EIIB.
